One subsystem of Model Exported from COBRA Toolbox (hongzhonglu/yeast_GEM_multi_omics_analysis), a genome-scale metabolic model of Saccharomyces cerevisiae S288C: 20 reactions and 4 genes.

reaction | equation | compartment | EC | gene rule | PMID
enoyl-ACP reductase (butanoyl-ACP) | H+ + NADPH + trans-but-2-enoyl-ACP → NADP(+) + butanoyl-ACP | cytoplasm | - | ETR1 | -
enoyl-ACP reductase (hexanoyl-ACP) | H+ + NADPH + trans-hex-2-enoyl-ACP → NADP(+) + hexanoyl-ACP | cytoplasm | - | ETR1 | -
enoyl-ACP reductase (octanoyl-ACP) | H+ + NADPH + trans-oct-2-enoyl-ACP → NADP(+) + octanoyl-ACP | cytoplasm | - | ETR1 | -
B-ketoacyl-CoA reductase ((S)-3-hydroxytetradecanoyl-CoA) | H+ + 3-oxotetradecanoyl-CoA + NADPH → NADP(+) + (S)-3-hydroxytetradecanoyl-CoA | cytoplasm | - | IFA38 | -
B-ketoacyl-CoA reductase ((S)-3-hydroxypalmitoyl-CoA) | H+ + 3-oxopalmitoyl-CoA + NADPH → NADP(+) + (S)-3-hydroxypalmitoyl-CoA | cytoplasm | - | IFA38 | -
B-ketoacyl-CoA reductase (3-hydroxyoctadecanoyl-CoA) | H+ + 3-oxooctadecanoyl-CoA + NADPH → NADP(+) + 3-hydroxyoctadecanoyl-CoA | cytoplasm | - | IFA38 | -
B-ketoacyl-CoA reductase (3-hydroxyicosanoyl-CoA) | H+ + 3-oxoicosanoyl-CoA + NADPH → NADP(+) + 3-hydroxyicosanoyl-CoA | cytoplasm | - | IFA38 | -
B-ketoacyl-CoA reductase (3-hydroxydocosanoyl-CoA) | H+ + 3-oxodocosanoyl-CoA + NADPH → NADP(+) + 3-hydroxydocosanoyl-CoA | cytoplasm | - | IFA38 | -
B-ketoacyl-CoA reductase (3-hydroxytetracosanoyl-CoA) | H+ + 3-oxotetracosanoyl-CoA + NADPH → NADP(+) + 3-hydroxytetracosanoyl-CoA | cytoplasm | - | IFA38 | -
B-ketoacyl-CoA reductase ((S)-3-hydroxyhexacosanoyl-CoA) | H+ + 3-oxohexacosanoyl-CoA + NADPH → NADP(+) + (S)-3-hydroxyhexacosanoyl-CoA | cytoplasm | - | IFA38 | -
trans-2-enoyl-CoA reductase (n-C14:0CoA) | H+ + NADPH + trans-tetradec-2-enoyl-CoA → myristoyl-CoA + NADP(+) | cytoplasm | - | TSC13 | -
trans-2-enoyl-CoA reductase (n-C16:0CoA) | H+ + NADPH + trans-hexadec-2-enoyl-CoA → palmitoyl-CoA + NADP(+) | cytoplasm | - | TSC13 | -
palmitoyl-CoA desaturase (n-C16:0CoA -> n-C16:1CoA), ER membrane | H+ + palmitoyl-CoA + oxygen + NADH → 2 H2O + palmitoleoyl-CoA(4-) + NAD | cytoplasm | - | OLE1 | -
trans-2-enoyl-CoA reductase (n-C18:0CoA) | H+ + NADPH + trans-octadec-2-enoyl-CoA → stearoyl-CoA + NADP(+) | cytoplasm | - | TSC13 | -
stearoyl-CoA desaturase (n-C18:0CoA -> n-C18:1CoA), ER membrane | H+ + stearoyl-CoA + oxygen + NADH → 2 H2O + NAD + oleoyl-CoA | cytoplasm | - | OLE1 | -
trans-2-enoyl-CoA reductase (n-C20:0CoA) | H+ + NADPH + trans-icos-2-enoyl-CoA → icosanoyl-CoA + NADP(+) | cytoplasm | - | TSC13 | -
trans-2-enoyl-CoA reductase (n-C22:0CoA) | H+ + NADPH + trans-docos-2-enoyl-CoA → docosanoyl-CoA + NADP(+) | cytoplasm | - | TSC13 | -
trans-2-enoyl-CoA reductase (n-C24:0CoA) | H+ + NADPH + trans-tetracos-2-enoyl-CoA → tetracosanoyl-CoA + NADP(+) | cytoplasm | - | TSC13 | -
trans-2-enoyl-CoA reductase (n-C26:0CoA) | H+ + NADPH + trans-hexacos-2-enoyl-CoA → NADP(+) + hexacosanoyl-CoA | cytoplasm | - | TSC13 | -
palmitoyl-CoA hydrolase | H2O + trans-2,cis-9-octadecadienoyl-CoA → CoA + H+ + (9Z,12Z)-octadecadienoate | cytoplasm | - | - | -

Genes: ETR1, IFA38, TSC13, OLE1

Subsystem: Biosynthesis of unsaturated fatty acids